One subsystem of AGORA2 Mycobacterium abscessus 6G 0125 R, a genome-scale metabolic model of Mycobacterium abscessus 6G 0125 R, version 2.01: 3 reactions and 3 genes.
Reactions are grouped by the subsystem they have in other AGORA2 strains.

1. salicylate,NADH:oxygen oxidoreductase, EC 1.14.13.1
   4-Hydroxymethylsalicylate + 2 proton + Nicotinamide adenine dinucleotide - reduced + O2 => 4-Hydroxymethylcatechol + Carbon dioxide + Water + Nicotinamide adenine dinucleotide  (cytoplasm)
   Genes: HJ83_RS03560 or HJ83_RS18380 or HJ83_RS13020

2. salicylate,NADH:oxygen oxidoreductase, EC 1.14.13.1
   2 proton + m-Cresotic acid + Nicotinamide adenine dinucleotide - reduced + O2 => 4-Methylcatechol + Carbon dioxide + Water + Nicotinamide adenine dinucleotide  (cytoplasm)
   Genes: HJ83_RS18380 or HJ83_RS13020 or HJ83_RS03560

3. salicylate,NADH:oxygen oxidoreductase, EC 1.14.13.1
   3-Methylsalicylate + 2 proton + Nicotinamide adenine dinucleotide - reduced + O2 => 3-Methylcatechol + Carbon dioxide + Water + Nicotinamide adenine dinucleotide  (cytoplasm)
   Genes: HJ83_RS18380 or HJ83_RS13020 or HJ83_RS03560

Subsystem: Naphthalene degradation